Limonene and pinene degradation in Clostridioides difficile M120
Subsystem of 699035.5 (emmamglass/PATHGENN), a genome-scale metabolic model of Clostridioides difficile M120. It holds 3 reactions and 4 genes.
The model file names no subsystems; reactions are grouped by the subsystem or pathway that their identifiers have in BiGG, VMH, KEGG or MetaCyc, so a group may be only a fragment of its pathway.
Identifiers like lmoi:VV02_16325 are KEGG genes, often of other species, which seem to stand in for this genome's matching genes.

1. 4-isopropenyl-7-methyloxepan-2-one lactonohydrolase, EC 3.1.1.83
   (4S,7R)-4-Isopropenyl-7-methyl-2-oxo-oxepanone + H2O => (3S)-6-Hydroxy-3-isopropenyl-heptanoate + H+  (cytosol)
   Genes: lmoi:VV02_16325 or kphy:AOZ06_24390

2. Perillyl-alcohol:NAD+ oxidoreductase, EC 1.1.1.144
   Perillyl alcohol + NAD <=> Perillaldehyde + NADH + H+  (cytosol)
   Genes: ag:AAC25032

3. Aldehyde:NAD+ oxidoreductase, EC 1.2.1.3
   H2O + NAD + Perillaldehyde <=> Perillic acid + NADH + 2 H+  (cytosol)
   Genes: cdc:CD196_2070